One subsystem of 120 (SBRG/bigg_models), a genome-scale metabolic model of an organism or community that the file does not name: 20 reactions and 5 genes.

1. Deoxyribose transport via diffusion extracellular to periplasm
   2-Deoxy-D-ribose [extracellular] <=> 2-Deoxy-D-ribose [periplasm]
   Genes: c0388 or c1822 or c2758

2. 3 Phospho D glycerate transport via diffusion extracellular to periplasm
   3-Phospho-D-glycerate [extracellular] <=> 3-Phospho-D-glycerate [periplasm]
   Genes: c0388 or c1822 or c2758

3. Salmochelin SX via diffusion extracellular to periplasm
   Salmochelin-SX [extracellular] <=> Salmochelin-SX [periplasm]
   Genes: c0388 or c1822 or c2758

4. Citrate transport via diffusion extracellular to periplasm
   Isocitrate [extracellular] <=> Isocitrate [periplasm]
   Genes: c0388 or c1822 or c2758

5. L cystine transport via diffusion extracellular to periplasm
   L-Cystine [extracellular] <=> L-Cystine [periplasm]
   Genes: c0388 or c1822 or c2758

6. Oxaloacetate transport via diffusion extracellular to periplasm, EC 5.3.2.2
   Oxaloacetate [extracellular] <=> Oxaloacetate [periplasm]
   Genes: c1822 or c0388 or c2758

7. Tetrathionate transport via diffusion extracellular to periplasm
   Tetrathionate [extracellular] <=> Tetrathionate [periplasm]
   Genes: c0388 or c1822 or c2758

8. D Tagatose transport via diffusion extracellular to periplasm
   D-Tagatose [extracellular] <=> D-Tagatose [periplasm]
   Genes: c0388 or c1822 or c2758

9. Cisaconitat transport via diffusion extracellular to periplasm
   cis-Aconitate [extracellular] <=> cis-Aconitate [periplasm]
   Genes: c0388 or c1822 or c2758

10. Aminoimidazole riboside transport via diffusion extracellular to periplasm
   Aminoimidazole-riboside [extracellular] <=> Aminoimidazole-riboside [periplasm]
   Genes: c0388 or c1822 or c2758

11. AEP transport via diffusion extracellular to periplasm
   2-Aminoethylphosphonate [extracellular] <=> 2-Aminoethylphosphonate [periplasm]
   Genes: c0388 or c1822 or c2758

12. D Glycerate 2 phosphate transport via diffusion extracellular to periplasm
   D-Glycerate-2-phosphate [extracellular] <=> D-Glycerate-2-phosphate [periplasm]
   Genes: c0388 or c1822 or c2758

13. Formamide transport via diffusion extracellular to periplasm
   Formamide [extracellular] <=> Formamide [periplasm]
   Genes: c0388 or c1822 or c2758

14. Cellobiose transport transport via diffusion extracellular to periplasm
   cellobiose [extracellular] <=> Cellobiose [periplasm]
   Genes: c0388 or c1071 or c1822 or c2758

15. Cellobiose transport via permease
   Cellobiose [periplasm] => Cellobiose [cytosol]
   Genes: c1956

16. 3 hydroxyphenylacetic acid transport via diffusion extracellular to periplasm
   3 Hydroxyphenylacetic acid [extracellular] <=> 3 Hydroxyphenylacetic acid [periplasm]
   Genes: c0388 or c1071 or c1822 or c2758

17. D Galactosamine transport transport via diffusion extracellular to periplasm
   D Galactosamine [extracellular] <=> D Galactosamine [periplasm]
   Genes: c0388 or c1071 or c1822 or c2758

18. Salicin transport transport via diffusion extracellular to periplasm
   Salicin [extracellular] <=> Salicin [periplasm]
   Genes: c0388 or c1071 or c1822 or c2758

19. Salicin transport via permease
   Salicin [periplasm] => Salicin [cytosol]
   Genes: c1956

20. Raffinose transport transport via diffusion extracellular to periplasm
   Raffinose [extracellular] <=> Raffinose [periplasm]
   Genes: c0388 or c1071 or c1822 or c2758

Genes: c0388, c1822, c2758, c1071, c1956

Subsystem: Transport Outer Membrane Porin